Pathway: Carotenoid biosynthesis - Taylorella equigenitalis ATCC 35865
KEGG pathway tea00906
Organism: Taylorella equigenitalis ATCC 35865 (Prokaryotes > Bacteria > Betaproteobacteria > Taylorella)
The steps and any description are KEGG's general ones. This genome's genes are matched to them by orthology.
Class: Metabolism > Metabolism of terpenoids and polyketides

## Reactions
  Geranylgeranyl diphosphate => Prephytoene diphosphate. 2 Geranylgeranyl diphosphate <=> Diphosphate + Prephytoene diphosphate (R02065, EC 2.5.1.32). Catalysed by 15-cis-phytoene synthase: KUI_0718.
  Prephytoene diphosphate => 15-cis-Phytoene. Prephytoene diphosphate <=> Diphosphate + 15-cis-Phytoene (R04218, EC 2.5.1.32). Catalysed by 15-cis-phytoene synthase: KUI_0718.
  Prephytoene diphosphate => 15-cis-Phytoene. Prephytoene diphosphate <=> all-trans-Phytoene + Diphosphate (R07270, EC 2.5.1.32). Catalysed by 15-cis-phytoene synthase: KUI_0718.
